One subsystem of Lactobacillus crispatus EM-LC1 (Tjmoutinho/Lactobacillus), a genome-scale metabolic model of Lactobacillus crispatus: 3 reactions and 1 gene.
The model file names no subsystems; reactions are grouped by the subsystem or pathway that their identifiers have in BiGG, VMH, KEGG or MetaCyc, so a group may be only a fragment of its pathway.

reaction | equation | compartment | EC | gene rule | PMID
acetyl-CoA:propanoyl-CoA 2-C-acetyltransferase | Acetyl-CoA + Propionyl-CoA ⇌ CoA + 2-Methylacetoacetyl-CoA | cytosol | 2.3.1.16, 2.3.1.9 | 1328863_._3_._peg_._628 | -
L-Leucine:2-oxoglutarate aminotransferase | 2-Oxoglutarate + L-Leucine → L-Glutamate + 4MOP | cytosol | 2.6.1.42, 2.6.1.6, 2.6.1.67 | - | -
L-Isoleucine:2-oxoglutarate aminotransferase | 2-Oxoglutarate + L-Isoleucine → L-Glutamate + 3MOP | cytosol | 2.6.1.42 | - | -

Subsystem: Valine, leucine and isoleucine degradation